A KEGG organism pathway
Organism: Paenibacillus sp. E222 (Prokaryotes > Bacteria > Bacilli > Paenibacillus)
The steps and any description are KEGG's general ones. This genome's genes are matched to them by orthology.

## Reaction sequence 1
(1) Pimeloyl-[acyl-carrier protein] => 8-Amino-7-oxononanoate. Pimeloyl-[acyl-carrier protein] + L-Alanine <=> 8-Amino-7-oxononanoate + Acyl-carrier protein + CO2 (R10124, EC 2.3.1.47). Catalysed by 8-amino-7-oxononanoate synthase: bioF (HW560_01455).
(2) New starting compound: Pimeloyl-CoA => 8-Amino-7-oxononanoate. Pimeloyl-CoA + L-Alanine <=> 8-Amino-7-oxononanoate + CoA + CO2 (R03210, EC 2.3.1.47). Catalysed by 8-amino-7-oxononanoate synthase: bioF.
(3) 8-Amino-7-oxononanoate => 7,8-Diaminononanoate. S-Adenosyl-L-methionine + 8-Amino-7-oxononanoate <=> S-Adenosyl-4-methylthio-2-oxobutanoate + 7,8-Diaminononanoate (R03231, EC 2.6.1.62). Catalysed by adenosylmethionine---8-amino-7-oxononanoate aminotransferase: bioA (HW560_01470).
(4) 7,8-Diaminononanoate => Dethiobiotin. ATP + 7,8-Diaminononanoate + CO2 <=> ADP + Orthophosphate + Dethiobiotin (R03182, EC 6.3.3.3). Catalysed by dethiobiotin synthetase: bioD (HW560_01465).
(5) Dethiobiotin => Biotin. Dethiobiotin + Sulfur donor + 2 S-Adenosyl-L-methionine + 2 e- + 2 H+ <=> Biotin + 2 L-Methionine + 2 5'-Deoxyadenosine (R01078, EC 2.8.1.6). Catalysed by biotin synthase: bioB (HW560_01460).

## Reaction sequence 2 (genes listed for only part of it)
(1) Malonyl-[acyl-carrier protein] => Malonyl-[acp] methyl ester. S-Adenosyl-L-methionine + Malonyl-[acyl-carrier protein] <=> S-Adenosyl-L-homocysteine + Malonyl-[acp] methyl ester (R09543, EC 2.1.1.197). Catalysed by malonyl-CoA O-methyltransferase: bioC (HW560_01445).
(2) Malonyl-[acp] methyl ester => 3-Ketoglutaryl-[acp] methyl ester. Malonyl-[acp] methyl ester + Malonyl-[acyl-carrier protein] <=> 3-Ketoglutaryl-[acp] methyl ester + CO2 + Acyl-carrier protein (R10115, EC 2.3.1.179). Catalysed by 3-oxoacyl-[acyl-carrier-protein] synthase II: fabF (HW560_00645), fabF (HW560_27160).
(3) 3-Ketoglutaryl-[acp] methyl ester => 3-Hydroxyglutaryl-[acp] methyl ester. 3-Ketoglutaryl-[acp] methyl ester + NADPH + H+ <=> 3-Hydroxyglutaryl-[acp] methyl ester + NADP+ (R10116, EC 1.1.1.100). Catalysed by 3-oxoacyl-[acyl-carrier protein] reductase: HW560_06070, HW560_08150, HW560_11045, HW560_22435, HW560_26635, fabG (HW560_27170), HW560_33050.
(4) 3-Hydroxyglutaryl-[acp] methyl ester => Enoylglutaryl-[acp] methyl ester. 3-Hydroxyglutaryl-[acp] methyl ester <=> Enoylglutaryl-[acp] methyl ester + H2O (R10117, EC 4.2.1.59). Catalysed by 3-hydroxyacyl-[acyl-carrier-protein] dehydratase: fabZ (HW560_08595), HW560_30615.
(5) Enoylglutaryl-[acp] methyl ester => Glutaryl-[acp] methyl ester. Reaction R10118. No gene is listed for this step.
(6) Glutaryl-[acp] methyl ester => 3-Ketopimeloyl-[acp] methyl ester. Glutaryl-[acp] methyl ester + Malonyl-[acyl-carrier protein] <=> 3-Ketopimeloyl-[acp] methyl ester + CO2 + Acyl-carrier protein (R10119, EC 2.3.1.179). Catalysed by 3-oxoacyl-[acyl-carrier-protein] synthase II: fabF.
(7) 3-Ketopimeloyl-[acp] methyl ester => 3-Hydroxypimeloyl-[acp] methyl ester. 3-Ketopimeloyl-[acp] methyl ester + NADPH + H+ <=> 3-Hydroxypimeloyl-[acp] methyl ester + NADP+ (R10120, EC 1.1.1.100). Catalysed by 3-oxoacyl-[acyl-carrier protein] reductase: HW560_06070, HW560_08150, HW560_11045, HW560_22435, HW560_26635, fabG, HW560_33050.
(8) 3-Hydroxypimeloyl-[acp] methyl ester => Enoylpimeloyl-[acp] methyl ester. 3-Hydroxypimeloyl-[acp] methyl ester <=> Enoylpimeloyl-[acp] methyl ester + H2O (R10121, EC 4.2.1.59). Catalysed by 3-hydroxyacyl-[acyl-carrier-protein] dehydratase: fabZ, HW560_30615.
(9) Enoylpimeloyl-[acp] methyl ester => Pimeloyl-[acyl-carrier protein] methyl ester. Reaction R10122. No gene is listed for this step.
(10) Pimeloyl-[acyl-carrier protein] methyl ester => Pimeloyl-[acyl-carrier protein]. Pimeloyl-[acyl-carrier protein] methyl ester + H2O <=> Pimeloyl-[acyl-carrier protein] + Methanol (R09725, EC 3.1.1.85). Catalysed by pimeloyl-[acyl-carrier protein] methyl ester esterase: HW560_01450.

## Further reactions
  8-Amino-7-(carboxyamino)nonanoate => Dethiobiotin. 8-Amino-7-(carboxyamino)nonanoate + ATP <=> Dethiobiotin + ADP + Orthophosphate (R12934, EC 6.3.3.3). Catalysed by dethiobiotin synthetase: bioD.
  Biotin => Biotinyl-5'-AMP. ATP + Biotin <=> Diphosphate + Biotinyl-5'-AMP (R01074, EC 6.3.4.15). Catalysed by BirA family transcriptional regulator, biotin operon repressor / biotin---[acetyl-CoA-carboxylase] ligase: HW560_17615.
  Biotinyl-5'-AMP => Holo-[carboxylase]. Biotinyl-5'-AMP + Apo-[carboxylase] <=> AMP + Holo-[carboxylase] (R05145, EC 6.3.4.15). Catalysed by BirA family transcriptional regulator, biotin operon repressor / biotin---[acetyl-CoA-carboxylase] ligase: HW560_17615.

This pathway is Biotin metabolism - Paenibacillus sp. E222.
KEGG pathway pezz00780
Class: Metabolism > Metabolism of cofactors and vitamins

## Modules complete in this genome
  Biotin biosynthesis, pimeloyl-ACP/CoA => biotin (M00123)
